Fructose and mannose metabolism in an organism or community that the file does not name
Subsystem of ST32111_grampos_2022gapclosed (jeremymchacon/comets_protocols), a genome-scale metabolic model of an organism or community that the file does not name. It holds 3 reactions and 6 genes.
The model file names no subsystems; reactions are grouped by the subsystem or pathway that their identifiers have in BiGG, VMH, KEGG or MetaCyc, so a group may be only a fragment of its pathway.

1. D Fructose 1 phosphate D glyceraldehyde 3 phosphate lyase (FBA2), EC 4.1.2.13
   D-Fructose 1-phosphate <=> Dihydroxyacetone phosphate + D-Glyceraldehyde  (cytosol)
   Genes: ST2785559008

2. Mannose 1 phosphate guanylyltransferase (MAN1PT), EC 2.7.7.13
   GTP + H+ + D-Mannose 1-phosphate => GDP-D-mannose + Diphosphate  (cytosol)
   Genes: G_ST2785556726 or ST2785557115 or ST2785558686

3. D sorbitol dehydrogenase  D fructose producing (SBTD_D2), EC 1.1.1.15
   NAD+ + D-Sorbitol => D-Fructose + H+ + NADH  (cytosol)
   Genes: G_ST2785553374 or ST2785559982

Genes: ST2785559008, G_ST2785556726, ST2785557115, ST2785558686, G_ST2785553374, ST2785559982